Aromatic Compound degradation in an organism or community that the file does not name
Subsystem of SRR9220159.asm1 (Gibbons-Lab/2021_microbiome_course_data), a genome-scale metabolic model of an organism or community that the file does not name. It holds 8 reactions and 7 genes.
The model file names no subsystems; reactions are grouped by the subsystem or pathway that their identifiers have in BiGG, VMH, KEGG or MetaCyc, so a group may be only a fragment of its pathway.

- Benzyl alcohol + NAD+ <=> Benzaldehyde + H+ + NADH in the cytosol. Benzyl alcohol dehydrogenase (EC 1.1.1.1, 1.1.1.21, 1.1.1.90), encoded by k141_21_31.
- Benzaldehyde + H2O + NAD+ <=> Benzoate + 2 H+ + NADH in the cytosol. Benzaldehyde dehydrogenase (EC 1.2.1.28, 1.2.1.29), encoded by k141_211_5.
- Fumarate + Toluene <=> Benzylsuccinate in the cytosol. Benzylsuccinate synthase (EC 4.1.99.11), encoded by k141_156_37 and k141_235_101.
- Benzylsuccinate + Succinyl-CoA <=> Benzylsuccinyl-CoA + Succinate in the cytosol. Benzylsuccinate CoA-transferase (EC 2.8.3.15), encoded by k141_201_3.
- Benzylsuccinyl-CoA + FAD <=> FADH2 + E-Phenylitaconyl-CoA in the cytosol. Benzylsuccinyl-CoA dehydrogenase, no gene assigned.
- H2O + E-Phenylitaconyl-CoA <=> (Hydroxymethylphenyl)succinyl-CoA in the cytosol. Phenylitaconyl-CoA hydratase (EC 4.2.1.-), encoded by k141_253_103.
- (Hydroxymethylphenyl)succinyl-CoA + NAD+ <=> H+ + NADH + O-Succinylbenzoyl-CoA in the cytosol. 2-[hydroxy(phenyl)methyl]-succinyl-CoA dehydrogenase, encoded by k141_68_9.
- 4-Hydroxybenzaldehyde + H2O + NAD+ <=> 4-Hydroxybenzoate + 2 H+ + NADH in the cytosol. 4-hydroxybenzaldehyde dehydrogenase (EC 1.2.1.28, 1.2.1.64), encoded by k141_211_5.

Genes: k141_21_31, k141_211_5, k141_201_3, k141_156_37, k141_235_101, k141_68_9, k141_253_103